Threonine and Lysine Metabolism in an organism or community that the file does not name
Subsystem of YT_bin_42_pep (JianfengLiu1/Biohydrogen_GEMs_iMeta), a genome-scale metabolic model of an organism or community that the file does not name. It holds 12 reactions and 6 genes.
The model file names no subsystems; reactions are grouped by the subsystem or pathway that their identifiers have in BiGG, VMH, KEGG or MetaCyc, so a group may be only a fragment of its pathway.

- L-Allo-threonine + NADP+ <=> L-2-Amino-3-oxobutanoate + H+ + NADPH in the cytosol. L-allo-threonine dehydrogenase (EC 1.1.1.381), no gene assigned. Rhea 30055, 30056; KEGG R10851; MetaNetX MNXR96121.
- L-Homoserine + NADP+ <=> L-Aspartate 4-semialdehyde + H+ + NADPH in the cytosol. Homoserine dehydrogenase (NADPH) (EC 1.1.1.3), encoded by YT_bin_42_GM000698. Rhea 15761, 15762; KEGG R01775; MetaNetX MNXR100734.
- L-Aspartate 4-semialdehyde + Pyruvate => 2,3-Dihydrodipicolinate + 2 H2O + H+ in the cytosol. Dihydrodipicolinate synthase, no gene assigned. Rhea 14845, 14846; MetaNetX MNXR125801.
- H2O + N-Succinyl-LL-2,6-diaminoheptanedioate => LL-2,6-Diaminoheptanedioate + Succinate in the cytosol. Succinyl-diaminopimelate desuccinylase (EC 3.5.1.18), no gene assigned. Rhea 22608, 22609; KEGG R02734; MetaNetX MNXR104300.
- LL-2,6-Diaminoheptanedioate <=> Meso-2,6-Diaminoheptanedioate in the cytosol. Diaminopimelate epimerase (EC 5.1.1.7), no gene assigned. Rhea 15393, 15394; KEGG R02735; MetaNetX MNXR97143.
- Meso-2,6-Diaminoheptanedioate + H+ => CO2 + L-Lysine in the cytosol. Diaminopimelate decarboxylase (EC 4.1.1.20), no gene assigned. Rhea http://identifiers.org/rhea/15101,http://identifiers.org/rhea/15102,http://identifiers.org/rhea/15103,http://identifiers.org/rhea/15104.
- 2-Oxoglutarate + N-Succinyl-LL-2,6-diaminoheptanedioate <=> L-Glutamate + N-Succinyl-2-L-amino-6-oxoheptanedioate in the cytosol. Succinyldiaminopimelate transaminase (EC 2.6.1.17), encoded by YT_bin_42_GM000769. Rhea 11960, 11961; KEGG R04475; MetaNetX MNXR104301.
- H2O + Succinyl-CoA + 2,3,4,5-Tetrahydrodipicolinate => CoA + N-Succinyl-2-L-amino-6-oxoheptanedioate in the cytosol. Tetrahydrodipicolinate succinylase (EC 2.3.1.117), no gene assigned. Rhea 17325, 17326; KEGG R04365; MetaNetX MNXR104806.
- L-Allo-threonine => Acetaldehyde + Glycine in the cytosol. L-allo-Threonine Aldolase, encoded by YT_bin_42_GM000576 or YT_bin_42_GM001004.
- H2O + O-Phospho-L-homoserine => Phosphate + L-Threonine in the cytosol. Threonine synthase (EC 4.2.3.1), encoded by YT_bin_42_GM000617 or YT_bin_42_GM001239. Rhea 10840, 10841; KEGG R01466; MetaNetX MNXR104846.
- L-Threonine => Acetaldehyde + Glycine in the cytosol. Threonine aldolase (EC 4.1.2.48, 4.1.2.5), encoded by YT_bin_42_GM000576 or YT_bin_42_GM001004. Rhea 19625, 19626; KEGG R00751; MetaNetX MNXR104833.
- L-Aspartate + ATP <=> 4-Phospho-L-aspartate + ADP in the cytosol. Aspartate kinase (EC 2.7.2.4), no gene assigned. Rhea http://identifiers.org/rhea/23776,http://identifiers.org/rhea/23777,http://identifiers.org/rhea/23778,http://identifiers.org/rhea/23779.

Genes: YT_bin_42_GM000698, YT_bin_42_GM000769, YT_bin_42_GM000576, YT_bin_42_GM001004, YT_bin_42_GM000617, YT_bin_42_GM001239